# Metabolic pathways - Klebsiella pneumoniae subsp. pneumoniae HS11286 (part 6 of 11)
KEGG pathway kpm01100
Organism: Klebsiella pneumoniae subsp. pneumoniae HS11286 (Prokaryotes > Bacteria > Enterobacteria > Klebsiella)
Genes are placed on KEGG's reference pathway by orthology. The organism may not use every step.

[C10-C20 isoprenoid biosynthesis, bacteria (module M00364, complete in this genome)]
2. Geranyl diphosphate + Isopentenyl diphosphate <=> trans,trans-Farnesyl diphosphate. Geranyl diphosphate + Isopentenyl diphosphate <=> Diphosphate + trans,trans-Farnesyl diphosphate (R02003, EC 2.5.1.10). Catalysed by farnesyl diphosphate synthase: KPHS_11130.
3. trans,trans-Farnesyl diphosphate + Isopentenyl diphosphate <=> Geranylgeranyl diphosphate. Reaction R02061. No gene is listed for this step.

[Glutathione biosynthesis, glutamate => glutathione (module M00118, complete in this genome)]
1. L-Glutamate <=> gamma-L-Glutamyl-L-cysteine. ATP + L-Glutamate + L-Cysteine <=> ADP + Orthophosphate + gamma-L-Glutamyl-L-cysteine (R00894, EC 6.3.2.2). Catalysed by glutamate---cysteine ligase: KPHS_40940; glutamate---cysteine ligase / carboxylate-amine ligase: KPHS_13980.
2. gamma-L-Glutamyl-L-cysteine <=> Glutathione. ATP + gamma-L-Glutamyl-L-cysteine + Glycine <=> ADP + Orthophosphate + Glutathione (R00497, EC 6.3.2.3). Catalysed by glutathione synthase: KPHS_44490.

[Phosphate acetyltransferase-acetate kinase pathway, acetyl-CoA => acetate (module M00579, complete in this genome)]
1. Acetyl-CoA <=> Acetyl phosphate. Acetyl-CoA + Orthophosphate <=> CoA + Acetyl phosphate (R00230, EC 2.3.1.8). Catalysed by phosphotransacetylase: KPHS_38620; phosphate acetyltransferase: KPHS_37550.
2. Acetyl phosphate <=> Acetate. ATP + Acetate <=> ADP + Acetyl phosphate (R00315, EC 2.7.2.1). Catalysed by acetate kinase: KPHS_37540.

[Glycogen degradation, glycogen => glucose-6P (module M00855, complete in this genome)]
1. Starch <=> D-Glucose 1-phosphate. Starch + Orthophosphate <=> Amylose + D-Glucose 1-phosphate (R02111, EC 2.4.1.1). Catalysed by glycogen phosphorylase: KPHS_49390, KPHS_49460; 4-alpha-glucanotransferase: KPHS_49380; pullulanase: KPHS_08900; glycogen debranching enzyme: KPHS_49490.
2. D-Glucose 1-phosphate <=> D-Glucose 6-phosphate (R08639, EC 5.4.2.2). Catalysed by phosphoglucomutase: KPHS_15440.

[Proline degradation, proline => glutamate (module M00970, complete in this genome)]
1. L-Proline <=> (S)-1-Pyrroline-5-carboxylate. L-Proline + Quinone <=> (S)-1-Pyrroline-5-carboxylate + Hydroquinone (R01253, EC 1.5.5.2). Catalysed by RHH-type transcriptional regulator, proline utilization regulon repressor / proline dehydrogenase / delta 1-pyrroline-5-carboxylate dehydrogenase: KPHS_19180.
2. (S)-1-Pyrroline-5-carboxylate <=> L-Glutamate 5-semialdehyde. L-Glutamate 5-semialdehyde <=> (S)-1-Pyrroline-5-carboxylate + H2O (R03314). Non-enzymatic.
3. L-Glutamate 5-semialdehyde <=> L-Glutamate. L-Glutamate 5-semialdehyde + NADP+ + H2O <=> L-Glutamate + NADPH + H+ (R13148, EC 1.2.1.88). Catalysed by RHH-type transcriptional regulator, proline utilization regulon repressor / proline dehydrogenase / delta 1-pyrroline-5-carboxylate dehydrogenase: KPHS_19180.

[UDP-ManNAcA biosynthesis, UDP-GlcNAc => UDP-ManNAcA (module M01014, complete in this genome)]
1. UDP-N-acetyl-alpha-D-glucosamine <=> UDP-N-acetyl-D-mannosamine (R00420, EC 5.1.3.14). Catalysed by UDP-N-acetylglucosamine 2-epimerase (non-hydrolysing): KPHS_01330.
2. UDP-N-acetyl-D-mannosamine <=> UDP-N-acetyl-D-mannosaminouronate. UDP-N-acetyl-D-mannosamine + 2 NAD+ + H2O <=> UDP-N-acetyl-D-mannosaminouronate + 2 NADH + 2 H+ (R03317, EC 1.1.1.336). Catalysed by UDP-N-acetyl-D-mannosaminuronic acid dehydrogenase: KPHS_01340.

[Cobalamin biosynthesis, anaerobic, uroporphyrinogen III => sirohydrochlorin => cobyrinate a,c-diamide (module M00924, partly present)]
1. Uroporphyrinogen III <=> Precorrin 2. Reaction R03194 (KPHS_41900, KPHS_49060, KPHS_01460), as in step 6 of module M00846.
2. Precorrin 2 <=> Sirohydrochlorin. Reaction R03947 (KPHS_41900, KPHS_49060), as in step 7 of module M00846.
3. Sirohydrochlorin <=> Cobalt-sirohydrochlorin. Sirohydrochlorin + Cobalt ion <=> Cobalt-sirohydrochlorin + 2 H+ (R05807, EC 4.99.1.3). Catalysed by sirohydrochlorin cobaltochelatase: KPHS_42540.
4. Cobalt-sirohydrochlorin <=> Cobalt-factor III. Cobalt-sirohydrochlorin + S-Adenosyl-L-methionine <=> Cobalt-factor III + S-Adenosyl-L-homocysteine (R05808, EC 2.1.1.151). Catalysed by precorrin-2/cobalt-factor-2 C20-methyltransferase: KPHS_42530.
5. Cobalt-factor III <=> Cobalt-precorrin 4. S-Adenosyl-L-methionine + Cobalt-factor III + Reduced acceptor <=> S-Adenosyl-L-homocysteine + Cobalt-precorrin 4 + Acceptor (R11580, EC 2.1.1.272). Catalysed by precorrin-3B C17-methyltransferase / cobalt-factor III methyltransferase: KPHS_42560.
6. Cobalt-precorrin 4 <=> Cobalt-precorrin 5A. Cobalt-precorrin 4 + S-Adenosyl-L-methionine <=> Cobalt-precorrin 5A + S-Adenosyl-L-homocysteine (R05810, EC 2.1.1.271). Catalysed by precorrin-4/cobalt-precorrin-4 C11-methyltransferase: KPHS_42580.
7. Cobalt-precorrin 5A <=> Cobalt-precorrin 5B. Cobalt-precorrin 5A + H2O <=> Cobalt-precorrin 5B + Acetaldehyde (R07772, EC 3.7.1.12). Catalysed by cobalt-precorrin 5A hydrolase: KPHS_42570.
8. Cobalt-precorrin 5B <=> Cobalt-precorrin 6. Cobalt-precorrin 5B + S-Adenosyl-L-methionine <=> Cobalt-precorrin 6 + S-Adenosyl-L-homocysteine (R07773, EC 2.1.1.195). Catalysed by cobalt-precorrin-5B (C1)-methyltransferase: KPHS_42610.
9. Cobalt-precorrin 6 <=> Cobalt-dihydro-precorrin 6. Cobalt-precorrin 6 + NADH + H+ <=> Cobalt-dihydro-precorrin 6 + NAD+ (R05812, EC 1.3.1.106). Catalysed by precorrin-6A/cobalt-precorrin-6A reductase: KPHS_42550.
10. Cobalt-dihydro-precorrin 6 <=> Cobalt-precorrin 7. Cobalt-dihydro-precorrin 6 + S-Adenosyl-L-methionine <=> Cobalt-precorrin 7 + S-Adenosyl-L-homocysteine + CO2 (R07774, EC 2.1.1.196). Catalysed by cobalt-precorrin-6B (C15)-methyltransferase: KPHS_42590.
11. Cobalt-precorrin 7 <=> Cobalt-precorrin 8. Cobalt-precorrin 7 + S-Adenosyl-L-methionine <=> Cobalt-precorrin 8 + S-Adenosyl-L-homocysteine (R07775, EC 2.1.1.289). Catalysed by cobalt-precorrin-7 (C5)-methyltransferase: KPHS_42600.
12. Cobalt-precorrin 8 <=> Cobyrinate (R05814, EC 5.4.99.60). Catalysed by precorrin-8X/cobalt-precorrin-8 methylmutase: KPHS_42620.
13. Cobyrinate <=> Cob(II)yrinate a,c diamide. Cobyrinate + 2 L-Glutamine + 2 ATP + 2 H2O <=> Cob(II)yrinate a,c diamide + 2 L-Glutamate + 2 ADP + 2 Orthophosphate (R05815, EC 6.3.5.11). Catalysed by cobyrinic acid a,c-diamide synthase: KPHS_42640.

[Reductive pentose phosphate cycle (Calvin cycle) (module M00165, partly present)]
1. CO2 + D-Ribulose 1,5-bisphosphate <=> 3-Phospho-D-glycerate. Reaction R00024. No gene is listed for this step.
2. 3-Phospho-D-glycerate <=> 3-Phospho-D-glyceroyl phosphate. Reaction R01512 (KPHS_44210), as in step 7 of module M00001.
3. 3-Phospho-D-glyceroyl phosphate <=> D-Glyceraldehyde 3-phosphate. Reaction R01061 (KPHS_20800, KPHS_24060, KPHS_26520), as in step 6 of module M00001.
4. D-Glyceraldehyde 3-phosphate <=> Glycerone phosphate. Reaction R01015 (KPHS_51710), as in step 5 of module M00001.
5. D-Glyceraldehyde 3-phosphate + Glycerone phosphate <=> D-Fructose 1,6-bisphosphate. Reaction R01068 (KPHS_00470, KPHS_10870, KPHS_44200, KPHS_36090), as in step 4 of module M00001.
6. D-Fructose 1,6-bisphosphate <=> D-Fructose 6-phosphate. Reaction R00762 (KPHS_51670, KPHS_04690), as in step 8 of module M00003.
7. D-Fructose 6-phosphate + D-Glyceraldehyde 3-phosphate <=> D-Erythrose 4-phosphate + D-Xylulose 5-phosphate. Reaction R01067 (KPHS_14340, KPHS_14350, KPHS_16570, KPHS_16590, KPHS_38690, KPHS_44230), as in step 8 of module M00004.
8. D-Erythrose 4-phosphate + Glycerone phosphate <=> Sedoheptulose 1,7-bisphosphate. Sedoheptulose 1,7-bisphosphate <=> Glycerone phosphate + D-Erythrose 4-phosphate (R01829, EC 4.1.2.13). Catalysed by fructose-bisphosphate aldolase, class II: KPHS_00470, KPHS_10870, KPHS_44200; fructose-bisphosphate aldolase, class I: KPHS_36090.
9. From the product of step 7: D-Erythrose 4-phosphate + D-Fructose 6-phosphate <=> Sedoheptulose 7-phosphate + D-Glyceraldehyde 3-phosphate. Reaction R08575 (KPHS_07180, KPHS_38680), as in step 7 of module M00004.
10. From the product of step 8: Sedoheptulose 1,7-bisphosphate <=> Sedoheptulose 7-phosphate. Reaction R01845. No gene is listed for this step.
11. Sedoheptulose 7-phosphate + D-Glyceraldehyde 3-phosphate <=> D-Ribose 5-phosphate + D-Xylulose 5-phosphate. Reaction R01641 (KPHS_14340, KPHS_14350, KPHS_16570, KPHS_16590, KPHS_38690, KPHS_44230), as in step 6 of module M00004.
12. D-Ribose 5-phosphate <=> D-Ribulose 5-phosphate. Reaction R01056 (KPHS_44140), as in step 5 of module M00004.
13. From the product of step 11: D-Xylulose 5-phosphate <=> D-Ribulose 5-phosphate. Reaction R01529 (KPHS_49090), as in step 4 of module M00004.
14. D-Ribulose 5-phosphate <=> D-Ribulose 1,5-bisphosphate. ATP + D-Ribulose 5-phosphate <=> ADP + D-Ribulose 1,5-bisphosphate (R01523, EC 2.7.1.19). Catalysed by phosphoribulokinase: KPHS_48920.

[Reductive citrate cycle (Arnon-Buchanan cycle) (module M00173, partly present)]
1. Acetyl-CoA <=> Pyruvate. Reaction R01196 (KPHS_23530), as in the alternative to steps 1-3 of module M00307. Alternatively: Reaction R10866 (KPHS_23530), as in the alternative to steps 1-3 of module M00307.
2. Pyruvate <=> Phosphoenolpyruvate. ATP + Pyruvate + H2O <=> AMP + Phosphoenolpyruvate + Orthophosphate (R00199, EC 2.7.9.2). Catalysed by pyruvate, water dikinase: KPHS_31520.
3. Phosphoenolpyruvate <=> Oxaloacetate. Orthophosphate + Oxaloacetate <=> H2O + Phosphoenolpyruvate + CO2 (R00345, EC 4.1.1.31). Catalysed by phosphoenolpyruvate carboxylase: KPHS_00980.
4. Oxaloacetate <=> (S)-Malate. Reaction R00342 (KPHS_47750), as in step 10 of module M00009.
5. (S)-Malate <=> Fumarate. Reaction R01082 (KPHS_31150, KPHS_24200, KPHS_24530, KPHS_24210), as in step 9 of module M00009.
6. Fumarate <=> Succinate. Reaction R02164 (KPHS_15660, KPHS_15680, KPHS_15640, KPHS_15650, KPHS_04000, KPHS_03990, KPHS_03980, KPHS_03970), as in step 8 of module M00009.
7. Succinate <=> Succinyl-CoA. Reaction R00405 (KPHS_15720, KPHS_15710), as in step 7 of module M00009.
8. Succinyl-CoA <=> 2-Oxoglutarate. Reaction R01197. No gene is listed for this step.
9. 2-Oxoglutarate <=> Isocitrate. Reaction R00267 (KPHS_20210), as in step 3 of module M00009.
10. Isocitrate <=> cis-Aconitate. Reaction R01900 (KPHS_21790, KPHS_08450), as in step 2 of module M00009.
11. cis-Aconitate <=> Citrate. Reaction R01325 (KPHS_21790, KPHS_08450), as in step 2 of module M00009.
12. Citrate <=> (3S)-Citryl-CoA. Reaction R01322. No gene is listed for this step.
13. (3S)-Citryl-CoA <=> Oxaloacetate + Acetyl-CoA. Reaction R00354. No gene is listed for this step.

[Cobalamin biosynthesis, aerobic, uroporphyrinogen III => precorrin 2 => cobyrinate a,c-diamide (module M00925, partly present)]
1. Uroporphyrinogen III <=> Precorrin 2. Reaction R03194 (KPHS_41900, KPHS_49060, KPHS_01460), as in step 6 of module M00846.
2. Precorrin 2 <=> Precorrin 3A. S-Adenosyl-L-methionine + Precorrin 2 <=> S-Adenosyl-L-homocysteine + Precorrin 3A + H+ (R03948, EC 2.1.1.130). Catalysed by precorrin-2/cobalt-factor-2 C20-methyltransferase: KPHS_42530.
3. Precorrin 3A <=> Precorrin 3B. Reaction R05217. No gene is listed for this step.
4. Precorrin 3B <=> Precorrin 4. S-Adenosyl-L-methionine + Precorrin 3B <=> S-Adenosyl-L-homocysteine + Precorrin 4 (R05180, EC 2.1.1.131). Catalysed by precorrin-3B C17-methyltransferase / cobalt-factor III methyltransferase: KPHS_42560.
5. Precorrin 4 <=> Precorrin 5. S-Adenosyl-L-methionine + Precorrin 4 <=> S-Adenosyl-L-homocysteine + Precorrin 5 (R05181, EC 2.1.1.133). Catalysed by precorrin-4/cobalt-precorrin-4 C11-methyltransferase: KPHS_42580.
6. Precorrin 5 <=> Precorrin 6X. Reaction R05219. No gene is listed for this step.
7. Precorrin 6X <=> Precorrin 6Y. Precorrin 6Y + NADP+ <=> Precorrin 6X + NADPH + H+ (R05150, EC 1.3.1.54). Catalysed by precorrin-6A/cobalt-precorrin-6A reductase: KPHS_42550.
8. Precorrin 6Y <=> Precorrin 8X. Reaction R05149. No gene is listed for this step.
9. Precorrin 8X <=> Hydrogenobyrinate (R05177, EC 5.4.99.61). Catalysed by precorrin-8X/cobalt-precorrin-8 methylmutase: KPHS_42620.
10. Hydrogenobyrinate <=> Hydrogenobyrinate a,c diamide. Hydrogenobyrinate + 2 L-Glutamine + 2 ATP + 2 H2O <=> Hydrogenobyrinate a,c diamide + 2 Orthophosphate + 2 L-Glutamate + 2 ADP (R05224, EC 6.3.5.9). Catalysed by cobyrinic acid a,c-diamide synthase: KPHS_42640.
11. Hydrogenobyrinate a,c diamide <=> Cob(II)yrinate a,c diamide. Hydrogenobyrinate a,c diamide + Cobalt ion + ATP + H2O <=> Cob(II)yrinate a,c diamide + Orthophosphate + ADP + H+ (R05227, EC 6.6.1.2). Catalysed by cobaltochelatase CobS: KPHS_p100150.

[Formaldehyde assimilation, serine pathway (module M00346, partly present)]
1. Glycine <=> L-Serine. 5,10-Methylenetetrahydrofolate + Glycine + H2O <=> Tetrahydrofolate + L-Serine (R00945, EC 2.1.2.1). Catalysed by glycine hydroxymethyltransferase: KPHS_39470.
2. L-Serine <=> Hydroxypyruvate. Reaction R00588. No gene is listed for this step.
3. Hydroxypyruvate <=> D-Glycerate. D-Glycerate + NAD+ <=> Hydroxypyruvate + NADH + H+ (R01388, EC 1.1.1.81). Catalysed by glyoxylate/hydroxypyruvate/2-ketogluconate reductase: KPHS_50740; glyoxylate/hydroxypyruvate reductase: KPHS_19320.
4. D-Glycerate <=> 2-Phospho-D-glycerate. D-Glycerate + ATP <=> 2-Phospho-D-glycerate + ADP (R08572, EC 2.7.1.165). Catalysed by glycerate 2-kinase: KPHS_26290, KPHS_42060, KPHS_46710; glycerate 2-kinase: KPHS_21580.
5. 2-Phospho-D-glycerate <=> Phosphoenolpyruvate. Reaction R00658 (KPHS_42000), as in step 9 of module M00001.
6. Phosphoenolpyruvate <=> Oxaloacetate. Reaction R00345 (KPHS_00980), as in step 3 of module M00173.
7. Oxaloacetate <=> (S)-Malate. Reaction R00342 (KPHS_47750), as in step 10 of module M00009.
8. (S)-Malate <=> L-Malyl-CoA. Reaction R01256. No gene is listed for this step.
9. L-Malyl-CoA <=> Glyoxylate. Reaction R00473. No gene is listed for this step.
10. Glyoxylate <=> Glycine. Reaction R00588. No gene is listed for this step.

[Xylene degradation, xylene => methylbenzoate (module M00537, partly present)]
1. p-Xylene <=> 4-Methylbenzyl alcohol. Reaction R05288. No gene is listed for this step.
2. 4-Methylbenzyl alcohol <=> p-Tolualdehyde. 4-Methylbenzyl alcohol + NAD+ <=> p-Tolualdehyde + NADH + H+ (R05282, EC 1.1.1.90). Catalysed by aryl-alcohol dehydrogenase: KPHS_29230.
3. p-Tolualdehyde <=> Toluate. p-Tolualdehyde + NADP+ + H2O <=> Toluate + NADPH + H+ (R05289, EC 1.2.1.28). Catalysed by benzaldehyde dehydrogenase (NAD): KPHS_28930.
4. New starting compound: o-Xylene <=> 2-Methylbenzyl alcohol. Reaction R05442. No gene is listed for this step.
5. 2-Methylbenzyl alcohol <=> 2-Methylbenzaldehyde. 2-Methylbenzyl alcohol + NAD+ <=> 2-Methylbenzaldehyde + NADH + H+ (R05348, EC 1.1.1.90). Catalysed by aryl-alcohol dehydrogenase: KPHS_29230.
6. 2-Methylbenzaldehyde <=> o-Toluate. 2-Methylbenzaldehyde + NADP+ + H2O <=> o-Toluate + NADPH + H+ (R05663, EC 1.2.1.28). Catalysed by benzaldehyde dehydrogenase (NAD): KPHS_28930.
7. New starting compound: m-Xylene <=> 3-Methylbenzyl alcohol. Reaction R05443. No gene is listed for this step.
8. 3-Methylbenzyl alcohol <=> 3-Methylbenzaldehyde. 3-Methylbenzyl alcohol + NAD+ <=> 3-Methylbenzaldehyde + NADH + H+ (R05347, EC 1.1.1.90). Catalysed by aryl-alcohol dehydrogenase: KPHS_29230.
9. 3-Methylbenzaldehyde <=> m-Methylbenzoate. 3-Methylbenzaldehyde + NADP+ + H2O <=> m-Methylbenzoate + NADPH + H+ (R05664, EC 1.2.1.28). Catalysed by benzaldehyde dehydrogenase (NAD): KPHS_28930.

[Methylcitrate cycle (module M00982, partly present)]
1. Oxaloacetate + Propanoyl-CoA <=> 2-Methylcitrate. Reaction R00931. No gene is listed for this step.
2. 2-Methylcitrate <=> 2-Methyl-trans-aconitate. Reaction R11263. No gene is listed for this step.
3. 2-Methyl-trans-aconitate <=> (Z)-But-2-ene-1,2,3-tricarboxylate. Reaction R11264. No gene is listed for this step.
4. (Z)-But-2-ene-1,2,3-tricarboxylate <=> (2S,3R)-3-Hydroxybutane-1,2,3-tricarboxylate. (2S,3R)-3-Hydroxybutane-1,2,3-tricarboxylate <=> (Z)-But-2-ene-1,2,3-tricarboxylate + H2O (R04425, EC 4.2.1.99). Catalysed by aconitate hydratase 2 / 2-methylisocitrate dehydratase: KPHS_08450; aconitate hydratase A / 2-methylisocitrate dehydratase: KPHS_21790.
5. (2S,3R)-3-Hydroxybutane-1,2,3-tricarboxylate <=> Succinate. (2S,3R)-3-Hydroxybutane-1,2,3-tricarboxylate <=> Pyruvate + Succinate (R00409, EC 4.1.3.30). Catalysed by isocitrate/methylisocitrate lyase: KPHS_02300.
6. Succinate <=> Fumarate. Reaction R02164 (KPHS_15660, KPHS_15680, KPHS_15640, KPHS_15650, KPHS_04000, KPHS_03990, KPHS_03980, KPHS_03970), as in step 8 of module M00009.
7. Fumarate <=> (S)-Malate. Reaction R01082 (KPHS_31150, KPHS_24200, KPHS_24530, KPHS_24210), as in step 9 of module M00009.
8. (S)-Malate <=> Oxaloacetate. Reaction R00342 (KPHS_47750), as in step 10 of module M00009. Alternatively: Reaction R00361 (KPHS_24630, KPHS_36940), as in step 10 of module M00009.

[Purine degradation, xanthine => urea (module M00546, partly present)]
1. Xanthine <=> Urate. Reaction R02103 or R02107. No gene is listed for this step.
2. Urate <=> 5-Hydroxyisourate. Urate + NADH + H+ + Oxygen <=> 5-Hydroxyisourate + NAD+ + H2O (R09514, EC 1.14.13.113). Catalysed by FAD-dependent urate hydroxylase: KPHS_25970.
3. 5-Hydroxyisourate <=> 5-Hydroxy-2-oxo-4-ureido-2,5-dihydro-1H-imidazole-5-carboxylate. 5-Hydroxyisourate + H2O <=> 5-Hydroxy-2-oxo-4-ureido-2,5-dihydro-1H-imidazole-5-carboxylate (R06601, EC 3.5.2.17). Catalysed by 5-hydroxyisourate hydrolase: KPHS_12940, KPHS_26000.
4. 5-Hydroxy-2-oxo-4-ureido-2,5-dihydro-1H-imidazole-5-carboxylate <=> (S)-Allantoin. 5-Hydroxy-2-oxo-4-ureido-2,5-dihydro-1H-imidazole-5-carboxylate <=> (S)-Allantoin + CO2 (R06604, EC 4.1.1.97). Catalysed by 2-oxo-4-hydroxy-4-carboxy-5-ureidoimidazoline decarboxylase: KPHS_25990.
5. (S)-Allantoin <=> Allantoate. (S)-Allantoin + H2O <=> Allantoate (R02425, EC 3.5.2.5). Catalysed by allantoinase: KPHS_27410.
6. Allantoate <=> Urea. Reaction R02422. No gene is listed for this step.

[Cysteine biosynthesis, methionine => cysteine (module M00609, partly present)]
1. L-Methionine <=> S-Adenosyl-L-methionine. Reaction R00177 (KPHS_44440), as in step 1 of module M00034.
2. S-Adenosyl-L-methionine <=> S-Adenosyl-L-homocysteine. Reaction R10404. No gene is listed for this step.
3. S-Adenosyl-L-homocysteine <=> S-Ribosyl-L-homocysteine. S-Adenosyl-L-homocysteine + H2O <=> S-Ribosyl-L-homocysteine + Adenine (R00194, EC 3.2.2.9). Catalysed by adenosylhomocysteine nucleosidase: KPHS_09080.
4. S-Ribosyl-L-homocysteine <=> L-Homocysteine. S-Ribosyl-L-homocysteine <=> (S)-4,5-Dihydroxypentane-2,3-dione + L-Homocysteine (R01291, EC 4.4.1.21). Catalysed by S-ribosylhomocysteine lyase: KPHS_40930.
5. L-Homocysteine <=> L-Cystathionine. Reaction R10305. No gene is listed for this step.
6. L-Cystathionine <=> L-Cysteine. L-Cystathionine + H2O <=> L-Cysteine + Ammonia + 2-Oxobutanoate (R01001, EC 4.4.1.1). Catalysed by cystathionine gamma-lyase: KPHS_45370.

[Adenine ribonucleotide degradation, AMP => Urate (module M00958, partly present)]
1. AMP <=> IMP. Reaction R00181. No gene is listed for this step.
2. IMP <=> Inosine. IMP + H2O <=> Inosine + Orthophosphate (R01126, EC 3.1.3.5, 3.1.3.-). Catalysed by 5'-nucleotidase: KPHS_15290; 5'/3'-nucleotidase: KPHS_41810; 5'-nucleotidase / UDP-sugar diphosphatase: KPHS_12090; GMP/IMP 5'-nucleotidase: KPHS_49210.
3. From the substrate of step 1: AMP <=> Adenosine. AMP + H2O <=> Adenosine + Orthophosphate (R00183, EC 3.1.3.5). Catalysed by 5'-nucleotidase: KPHS_15290; 5'/3'-nucleotidase: KPHS_41810; 5'-nucleotidase / UDP-sugar diphosphatase: KPHS_12090.
4. Adenosine <=> Inosine. Adenosine + H2O <=> Inosine + Ammonia (R01560, EC 3.5.4.4). Catalysed by adenosine deaminase: KPHS_29370; purine-nucleoside/S-methyl-5'-thioadenosine phosphorylase / adenosine deaminase: KPHS_30970, KPHS_39860.
5. Inosine <=> Hypoxanthine. Inosine + Orthophosphate <=> Hypoxanthine + alpha-D-Ribose 1-phosphate (R01863, EC 2.4.2.1). Catalysed by purine-nucleoside phosphorylase: KPHS_06930; purine-nucleoside/S-methyl-5'-thioadenosine phosphorylase / adenosine deaminase: KPHS_30970, KPHS_39860; purine/pyrimidine-nucleoside phosphorylase: KPHS_10730.
6. Hypoxanthine <=> Xanthine. Reaction R01768 or R01769. No gene is listed for this step.
7. Xanthine <=> Urate. Reaction R02103 or R02107. No gene is listed for this step.

[GABA (gamma-Aminobutyrate) shunt (module M00027, partly present)]
1. L-Glutamate <=> 4-Aminobutanoate. Reaction R00261. No gene is listed for this step.
2. 4-Aminobutanoate <=> Succinate semialdehyde. 4-Aminobutanoate + 2-Oxoglutarate <=> Succinate semialdehyde + L-Glutamate (R01648, EC 2.6.1.19). Catalysed by 4-aminobutyrate aminotransferase: KPHS_49790; 4-aminobutyrate aminotransferase / (S)-3-amino-2-methylpropionate transaminase / 5-aminovalerate transaminase: KPHS_09810.
3. Succinate semialdehyde <=> Succinate. Succinate semialdehyde + NAD+ + H2O <=> Succinate + NADH + H+ (R00713, EC 1.2.1.16, 1.2.1.24). Catalysed by succinate-semialdehyde dehydrogenase / glutarate-semialdehyde dehydrogenase: KPHS_06180, KPHS_09820, KPHS_18850; succinate-semialdehyde dehydrogenase: KPHS_25650. Alternatively: Succinate semialdehyde + NADP+ + H2O <=> Succinate + NADPH + H+ (R00714, EC 1.2.1.16, 1.2.1.79). Catalysed by succinate-semialdehyde dehydrogenase / glutarate-semialdehyde dehydrogenase: KPHS_06180, KPHS_09820, KPHS_18850; succinate-semialdehyde dehydrogenase: KPHS_25650.

[C1-unit interconversion, prokaryotes (module M00140, partly present)]
1. Tetrahydrofolate <=> 5,10-Methylenetetrahydrofolate. Reaction R00945 (KPHS_39470), as in step 1 of module M00346.
2. 5,10-Methylenetetrahydrofolate <=> 5,10-Methenyltetrahydrofolate. 5,10-Methylenetetrahydrofolate + NADP+ <=> 5,10-Methenyltetrahydrofolate + NADPH (R01220, EC 1.5.1.5). Catalysed by methylenetetrahydrofolate dehydrogenase (NADP+) / methenyltetrahydrofolate cyclohydrolase: KPHS_12330.
3. 5,10-Methenyltetrahydrofolate <=> 10-Formyltetrahydrofolate. 5,10-Methenyltetrahydrofolate + H2O <=> 10-Formyltetrahydrofolate + H+ (R01655, EC 3.5.4.9). Catalysed by methylenetetrahydrofolate dehydrogenase (NADP+) / methenyltetrahydrofolate cyclohydrolase: KPHS_12330.
4. 10-Formyltetrahydrofolate <=> Tetrahydrofolate. Reaction R00943. No gene is listed for this step.

[Isoleucine biosynthesis, pyruvate => 2-oxobutanoate (module M00535, partly present)]
1. Pyruvate <=> (R)-2-Methylmalate. Reaction R07399. No gene is listed for this step.
2. (R)-2-Methylmalate <=> 2-Methylmaleate. (R)-2-Methylmalate <=> 2-Methylmaleate + H2O (R03896, EC 4.2.1.35). Catalysed by 3-isopropylmalate/(R)-2-methylmalate dehydratase large subunit: KPHS_07930; 3-isopropylmalate/(R)-2-methylmalate dehydratase small subunit: KPHS_07920.
3. 2-Methylmaleate <=> D-erythro-3-Methylmalate. 2-Methylmaleate + H2O <=> D-erythro-3-Methylmalate (R03898, EC 4.2.1.35). Catalysed by 3-isopropylmalate/(R)-2-methylmalate dehydratase large subunit: KPHS_07930; 3-isopropylmalate/(R)-2-methylmalate dehydratase small subunit: KPHS_07920.
4. D-erythro-3-Methylmalate <=> 2-Oxobutanoate. 2-Oxobutanoate + CO2 + NADH + H+ <=> D-erythro-3-Methylmalate + NAD+ (R00994, EC 1.1.1.85). Catalysed by 3-isopropylmalate dehydrogenase: KPHS_07940.

[Guanine ribonucleotide degradation, GMP => Urate (module M00959, partly present)]
1. GMP <=> Guanosine. GMP + H2O <=> Guanosine + Orthophosphate (R01227, EC 3.1.3.5, 3.1.3.-). Catalysed by 5'-nucleotidase: KPHS_15290; 5'/3'-nucleotidase: KPHS_41810; 5'-nucleotidase / UDP-sugar diphosphatase: KPHS_12090; GMP/IMP 5'-nucleotidase: KPHS_49210.
2. Guanosine <=> Guanine. Guanosine + Orthophosphate <=> Guanine + alpha-D-Ribose 1-phosphate (R02147, EC 2.4.2.1). Catalysed by purine-nucleoside phosphorylase: KPHS_06930; purine-nucleoside/S-methyl-5'-thioadenosine phosphorylase / adenosine deaminase: KPHS_30970, KPHS_39860; purine/pyrimidine-nucleoside phosphorylase: KPHS_10730.
3. Guanine <=> Xanthine. Guanine + H2O <=> Xanthine + Ammonia (R01676, EC 3.5.4.3). Catalysed by guanine deaminase: KPHS_27450, KPHS_38030.
4. Xanthine <=> Urate. Reaction R02103 or R02107. No gene is listed for this step.

[Toluene degradation, toluene => benzoate (module M00538, partly present)]
1. Toluene <=> Benzyl alcohol. Reaction R02550. No gene is listed for this step.
2. Benzyl alcohol <=> Benzaldehyde. Benzyl alcohol + NAD+ <=> Benzaldehyde + NADH + H+ (R01763, EC 1.1.1.90). Catalysed by aryl-alcohol dehydrogenase: KPHS_29230.
3. Benzaldehyde <=> Benzoate. Benzaldehyde + NAD+ + H2O <=> Benzoate + NADH + H+ (R01419, EC 1.2.1.28). Catalysed by benzaldehyde dehydrogenase (NAD): KPHS_28930.

[GDP-DDmanHep biosynthesis, sedoheptulose-7P => GDP-DDmanHep (module M01028, partly present)]
1. Sedoheptulose 7-phosphate <=> D-glycero-alpha-D-manno-Heptose 7-phosphate (R09769, EC 5.3.1.28). Catalysed by D-sedoheptulose 7-phosphate isomerase: KPHS_09620.
2. D-glycero-alpha-D-manno-Heptose 7-phosphate <=> D-glycero-alpha-D-manno-Heptose 1,7-bisphosphate. Reaction R09770. No gene is listed for this step.
3. D-glycero-alpha-D-manno-Heptose 1,7-bisphosphate <=> D-glycero-alpha-D-manno-Heptose 1-phosphate. D-glycero-alpha-D-manno-Heptose 1,7-bisphosphate + H2O <=> D-glycero-alpha-D-manno-Heptose 1-phosphate + Orthophosphate (R09771, EC 3.1.3.83). Catalysed by D-glycero-D-manno-heptose 1,7-bisphosphate phosphatase: KPHS_09470.
4. D-glycero-alpha-D-manno-Heptose 1-phosphate <=> GDP-D-glycero-alpha-D-manno-heptose. Reaction R09772. No gene is listed for this step.

[Further reactions]
* 3-Hydroxypropionyl-CoA <=> Propenoyl-CoA. 3-Hydroxypropionyl-CoA <=> Propenoyl-CoA + H2O (R03045, EC 4.2.1.17). Catalysed by enoyl-CoA hydratase: KPHS_23740; 3-hydroxyacyl-CoA dehydrogenase / enoyl-CoA hydratase / 3-hydroxybutyryl-CoA epimerase: KPHS_37920; 3-hydroxyacyl-CoA dehydrogenase / enoyl-CoA hydratase / 3-hydroxybutyryl-CoA epimerase / enoyl-CoA isomerase: KPHS_01860.
* Propenoyl-CoA <=> Propanoyl-CoA. Propanoyl-CoA + NADP+ <=> Propenoyl-CoA + NADPH + H+ (R00919, EC 1.3.1.-). Catalysed by acrylyl-CoA reductase (NADPH): KPHS_35000.
* 2-Hydroxymuconate <=> gamma-Oxalocrotonate (R03966, EC 5.3.2.6). Catalysed by 4-oxalocrotonate tautomerase: KPHS_28650.
* 2-Hydroxy-5-methyl-cis,cis-muconate <=> 2-Oxo-5-methyl-cis-muconate (R05389, EC 5.3.2.6). Catalysed by 4-oxalocrotonate tautomerase: KPHS_28650.
* Propanal <=> Propanoyl-CoA. Propanal + NAD+ + CoA <=> Propanoyl-CoA + NADH + H+ (R09097, EC 1.2.1.87). Catalysed by propionaldehyde dehydrogenase: KPHS_42790.
* 3-Oxo-OPC8-CoA <=> OPC6-CoA. OPC6-CoA + Acetyl-CoA <=> CoA + 3-Oxo-OPC8-CoA (R07891, EC 2.3.1.16). Catalysed by acetyl-CoA acyltransferase: KPHS_01850, KPHS_37930.
* 3-Oxo-OPC6-CoA <=> OPC4-CoA. OPC4-CoA + Acetyl-CoA <=> CoA + 3-Oxo-OPC6-CoA (R07895, EC 2.3.1.16). Catalysed by acetyl-CoA acyltransferase: KPHS_01850, KPHS_37930.
* 3-Oxo-OPC4-CoA <=> (+)-7-Isojasmonic acid CoA. (+)-7-Isojasmonic acid CoA + Acetyl-CoA <=> CoA + 3-Oxo-OPC4-CoA (R07899, EC 2.3.1.16). Catalysed by acetyl-CoA acyltransferase: KPHS_01850, KPHS_37930.
* 2-Oxoglutarate <=> L-Glutamate. L-Glutamate + NADP+ + H2O <=> 2-Oxoglutarate + Ammonia + NADPH + H+ (R00248, EC 1.4.1.13, 1.4.1.3, 1.4.1.4). Catalysed by glutamate dehydrogenase (NAD(P)+): KPHS_23930; glutamate dehydrogenase (NADP+): KPHS_21050; glutamate synthase (NADPH) large chain: KPHS_47640; glutamate synthase (NADPH) small chain: KPHS_47650.
* trans-Anhydromevalonate 5-phosphate <=> Isopentenyl phosphate. trans-Anhydromevalonate 5-phosphate <=> Isopentenyl phosphate + CO2 (R12895, EC 4.1.1.126). Catalysed by flavin prenyltransferase: KPHS_37700, KPHS_41730.
* L-Lysine <=> D-Lysine (R00460, EC 5.1.1.10). Catalysed by amino-acid racemase: KPHS_43190.
* Delta1-Piperideine-2-carboxylate <=> L-Pipecolate. L-Pipecolate + NADP+ <=> Delta1-Piperideine-2-carboxylate + NADPH + H+ (R02203, EC 1.5.1.21). Catalysed by delta1-piperideine-2-carboxylate reductase: KPHS_06400.
* L-2-Aminoadipate <=> 2-Oxoadipate. L-2-Aminoadipate + 2-Oxoglutarate <=> 2-Oxoadipate + L-Glutamate (R01939, EC 2.6.1.39). Catalysed by 2-aminoadipate transaminase: KPHS_45420.
* 2-Oxoadipate <=> (R)-2-Hydroxyglutarate. 2-Oxoadipate + Oxygen <=> (R)-2-Hydroxyglutarate + CO2 (R13011, EC 1.13.11.93). Catalysed by 2-oxoadipate dioxygenase/decarboxylase: KPHS_29250.
* 2-Phosphoglycolate <=> Glycolate. 2-Phosphoglycolate + H2O <=> Glycolate + Orthophosphate (R01334, EC 3.1.3.18). Catalysed by phosphoglycolate phosphatase: KPHS_49080.
* Glyoxylate + L-Glutamate <=> 2-Oxoglutarate + Glycine. Glycine + 2-Oxoglutarate <=> Glyoxylate + L-Glutamate (R00372, EC 2.6.1.-). Catalysed by 2-aminoadipate transaminase: KPHS_45420.
* Glyoxylate <=> Glycine. L-Alanine + Glyoxylate <=> Pyruvate + Glycine (R00369, EC 2.6.1.-). Catalysed by 2-aminoadipate transaminase: KPHS_45420.
* Hydroxypyruvate <=> D-Glycerate. D-Glycerate + NADP+ <=> Hydroxypyruvate + NADPH + H+ (R01392, EC 1.1.1.79, 1.1.1.81). Catalysed by glyoxylate/hydroxypyruvate/2-ketogluconate reductase: KPHS_50740; glyoxylate/hydroxypyruvate reductase: KPHS_19320.
* Uridine <=> alpha-D-Ribose 1-phosphate. Uridine + Orthophosphate <=> Uracil + alpha-D-Ribose 1-phosphate (R01876, EC 2.4.2.2, 2.4.2.3). Catalysed by uridine phosphorylase: KPHS_01720; purine/pyrimidine-nucleoside phosphorylase: KPHS_10730.
* D-Ribulose 1-phosphate <=> Glycerone phosphate. D-Ribulose 1-phosphate <=> Glycerone phosphate + Glycolaldehyde (R12696, EC 4.1.2.17). Catalysed by L-fuculose-phosphate aldolase: KPHS_42310.
